Pathway: Metabolic pathways - Drosophila virilis (part 5 of 9)
KEGG pathway dvi01100
Organism: Drosophila virilis (Eukaryotes > Animals > Insects > Diptera)
Derived from the reference map by orthology, which does not show that the pathway is active here.

Molybdenum cofactor biosynthesis, GTP => molybdenum cofactor (module M00880, partly present):
Step 2: (8S)-3',8-Cyclo-7,8-dihydroguanosine 5'-triphosphate <=> Precursor Z. (8S)-3',8-Cyclo-7,8-dihydroguanosine 5'-triphosphate + H2O <=> Precursor Z + Diphosphate (R11372, EC 4.6.1.17). Catalysed by GTP 3',8-cyclase / cyclic pyranopterin monophosphate synthase: Mocs1.
Step 3: Precursor Z <=> Molybdopterin. Reaction R09395. No gene is listed for this step.
Step 4: Molybdopterin <=> Adenylated molybdopterin. ATP + Molybdopterin <=> Diphosphate + Adenylated molybdopterin (R09726, EC 2.7.7.75). Catalysed by gephyrin: cin (6633586).
Step 5: Adenylated molybdopterin <=> Molybdoenzyme molybdenum cofactor. Adenylated molybdopterin + Molybdate <=> Molybdoenzyme molybdenum cofactor + AMP + H2O (R09735, EC 2.10.1.1). Catalysed by gephyrin: cin.

Ornithine-ammonia cycle (module M00978, partly present):
Step 1: Ammonia <=> L-Glutamine. ATP + L-Glutamate + Ammonia <=> ADP + Orthophosphate + L-Glutamine (R00253, EC 6.3.1.2). Catalysed by glutamine synthetase: Gs2 (6635471), Gs1 (6635652).
Step 2: L-Glutamine <=> Carbamoyl phosphate. Reaction R00575 (r), as in step 1 of module M00051.
Step 3: Carbamoyl phosphate <=> L-Citrulline. Reaction R01398. No gene is listed for this step.
Step 4: L-Citrulline <=> N-(L-Arginino)succinate. ATP + L-Citrulline + L-Aspartate <=> AMP + Diphosphate + N-(L-Arginino)succinate (R01954, EC 6.3.4.5). Catalysed by argininosuccinate synthase: Ass (6633190).
Step 5: N-(L-Arginino)succinate <=> L-Arginine. N-(L-Arginino)succinate <=> Fumarate + L-Arginine (R01086, EC 4.3.2.1). Catalysed by argininosuccinate lyase: Argl (6633986).
Step 6: L-Arginine <=> CO2 + Ammonia. Reaction R13308. No gene is listed for this step.

Inositol phosphate metabolism, Ins(1,3,4,5)P4 => Ins(1,3,4)P3 => myo-inositol (module M00131, partly present):
Step 1: 1D-myo-Inositol 1,3,4,5-tetrakisphosphate <=> 1D-myo-Inositol 1,3,4-trisphosphate. 1D-myo-Inositol 1,3,4,5-tetrakisphosphate + H2O <=> 1D-myo-Inositol 1,3,4-trisphosphate + Orthophosphate (R03430, EC 3.1.3.56). Catalysed by inositol polyphosphate 5-phosphatase INPP5A: 5PtaseI (26530829); inositol polyphosphate 5-phosphatase INPP5J/K: 26531317.
Step 2: 1D-myo-Inositol 1,3,4-trisphosphate <=> D-myo-Inositol 3,4-bisphosphate. 1D-myo-Inositol 1,3,4-trisphosphate + H2O <=> D-myo-Inositol 3,4-bisphosphate + Orthophosphate (R03427, EC 3.1.3.57). Catalysed by inositol polyphosphate 1-phosphatase: Ipp (6629641).
Step 3: D-myo-Inositol 3,4-bisphosphate <=> 1D-myo-Inositol 3-phosphate. Reaction R04372. No gene is listed for this step.
Step 4: 1D-myo-Inositol 3-phosphate <=> myo-Inositol. 1D-myo-Inositol 3-phosphate + H2O <=> myo-Inositol + Orthophosphate (R01187, EC 3.1.3.25). Catalysed by myo-inositol-1(or 4)-monophosphatase: 26531561, 6622622, 6622665, 6622703, 6623834.

Galactose degradation, Leloir pathway, galactose => alpha-D-glucose-1P (module M00632, partly present):
Step 1: D-Galactose <=> alpha-D-Galactose (R10619, EC 5.1.3.3). Catalysed by aldose 1-epimerase: 6623345, 6623956, 6624095, 6636662.
Step 2: alpha-D-Galactose <=> alpha-D-Galactose 1-phosphate. Reaction R01092. No gene is listed for this step.
Step 3: alpha-D-Galactose 1-phosphate + UDP-glucose <=> UDP-alpha-D-galactose + D-Glucose 1-phosphate. UDP-glucose + alpha-D-Galactose 1-phosphate <=> D-Glucose 1-phosphate + UDP-alpha-D-galactose (R00955, EC 2.7.7.12). Catalysed by UDPglucose--hexose-1-phosphate uridylyltransferase: Galt (6627450).
Step 4: UDP-alpha-D-galactose <=> UDP-glucose. UDP-glucose <=> UDP-alpha-D-galactose (R00291, EC 5.1.3.2). Catalysed by UDP-glucose 4-epimerase: Gale (6624488).

Keratan sulfate degradation (module M00079, partly present):
Step 1: Keratan sulfate <=> (Gal)2 (GlcNAc)2 (S)3. Reaction R07805. No gene is listed for this step.
Step 2: (Gal)2 (GlcNAc)2 (S)3 <=> (Gal)2 (GlcNAc)2 (S)2. Reaction R07806. No gene is listed for this step.
Step 3: (Gal)2 (GlcNAc)2 (S)2 <=> (Gal)1 (GlcNAc)2 (S)2. G01977 + H2O <=> G13073 + D-Galactose (R07807, EC 3.2.1.23). Catalysed by beta-galactosidase: Gal (6628919), Ect3 (6629975).
Step 4: (Gal)1 (GlcNAc)2 (S)2 <=> (Gal)1 (GlcNAc)2 (S)1. Reaction R07808. No gene is listed for this step.
Step 5: (Gal)1 (GlcNAc)2 (S)1 <=> (Gal)1 (GlcNAc)1 (S)1. G13074 + H2O <=> G01391 + N-Acetyl-D-glucosamine (R07809, EC 3.2.1.52). Catalysed by hexosaminidase: Hexo1 (6624262), Hexo2 (6632123).
* Alternative to steps 4-5: (Gal)1 (GlcNAc)2 (S)2 <=> (Gal)1 (GlcNAc)1 (S)1. G13073 + H2O <=> G01391 + N-Acetyl-D-glucosamine 6-sulfate (R07810, EC 3.2.1.52). Catalysed by hexosaminidase: Hexo1, Hexo2.

CMP-Neu5Ac/Neu5Gc biosynthesis, animals, UDP-GlcNAc => CMP-Neu5Ac => CMP-Neu5Gc (module M00955, partly present):
Step 1: UDP-N-acetyl-alpha-D-glucosamine <=> N-Acetyl-D-mannosamine. Reaction R00414. No gene is listed for this step.
Step 2: N-Acetyl-D-mannosamine <=> N-Acetyl-D-mannosamine 6-phosphate. Reaction R02705. No gene is listed for this step.
Step 3: N-Acetyl-D-mannosamine 6-phosphate <=> N-Acetylneuraminate 9-phosphate. N-Acetylneuraminate 9-phosphate + Orthophosphate <=> N-Acetyl-D-mannosamine 6-phosphate + Phosphoenolpyruvate + H2O (R04435, EC 2.5.1.56, 2.5.1.57). Catalysed by sialic acid synthase: NANS (6629848).
Step 4: N-Acetylneuraminate 9-phosphate <=> N-Acetylneuraminate. N-Acetylneuraminate 9-phosphate + H2O <=> N-Acetylneuraminate + Orthophosphate (R01805, EC 3.1.3.29). Catalysed by N-acylneuraminate-9-phosphatase: 6633682.
Step 5: N-Acetylneuraminate <=> CMP-N-acetylneuraminate. CTP + N-Acetylneuraminate <=> Diphosphate + CMP-N-acetylneuraminate (R01117, EC 2.7.7.43). Catalysed by N-acylneuraminate/3-deoxy-D-glycero-D-galacto-nononate cytidylyltransferase: Csas (6622652).
Step 6: CMP-N-acetylneuraminate <=> CMP-N-glycoloylneuraminate. Reaction R01115. No gene is listed for this step.

C19-Steroid hormone biosynthesis, pregnenolone => testosterone => dihydrotestosterone (module M00976, partly present):
Step 1: Pregnenolone <=> 17alpha-Hydroxypregnenolone. Reaction R03783. No gene is listed for this step.
Step 2: 17alpha-Hydroxypregnenolone <=> Dehydroepiandrosterone. Reaction R08517. No gene is listed for this step.
Step 3: Dehydroepiandrosterone <=> Androstenedione. Dehydroepiandrosterone + NAD+ <=> Androstenedione + NADH + H+ (R01837, EC 1.1.1.145, 5.3.3.1). Catalysed by 3beta-hydroxy-Delta5-steroid dehydrogenase / steroid Delta-isomerase: 6624633.
Step 4: Androstenedione <=> Testosterone. Testosterone + NAD+ <=> Androstenedione + NADH + H+ (R01836, EC 1.1.1.239). Catalysed by 17beta-estradiol 17-dehydrogenase / 3alpha(17beta)-hydroxysteroid dehydrogenase (NAD+) / 3-oxoacyl-[acyl-carrier protein] reductase alpha subunit: 6635572.
Step 5: Testosterone <=> Dihydrotestosterone. Dihydrotestosterone + NADP+ <=> Testosterone + NADPH + H+ (R02497, EC 1.3.1.22). Catalysed by 3-oxo-5-alpha-steroid 4-dehydrogenase 3 / polyprenol reductase: 6627557.

GABA biosynthesis, eukaryotes, putrescine => GABA (module M00135, partly present):
Step 1: Putrescine <=> N-Acetylputrescine. Reaction R01156. No gene is listed for this step.
Step 2: N-Acetylputrescine <=> N4-Acetylaminobutanal. N-Acetylputrescine + H2O + Oxygen <=> N4-Acetylaminobutanal + Ammonia + Hydrogen peroxide (R04025, EC 1.4.3.4). Catalysed by monoamine oxidase: shps (6630034).
Step 3: N4-Acetylaminobutanal <=> 4-Acetamidobutanoate. N4-Acetylaminobutanal + NAD+ + H2O <=> 4-Acetamidobutanoate + NADH + H+ (R05050, EC 1.2.1.3). Catalysed by aldehyde dehydrogenase (NAD+): 6630574, Aldh; aldehyde dehydrogenase family 7 member A1: Aldh7A1.
Step 4: 4-Acetamidobutanoate <=> 4-Aminobutanoate. Reaction R01987. No gene is listed for this step.

Melatonin biosynthesis, animals, tryptophan => serotonin => melatonin (module M00037, partly present):
Step 1: L-Tryptophan <=> 5-Hydroxy-L-tryptophan. Tetrahydrobiopterin + L-Tryptophan + Oxygen <=> 5-Hydroxy-L-tryptophan + Dihydrobiopterin + H2O (R01814, EC 1.14.16.4). Catalysed by tryptophan 5-monooxygenase: Trhn (6623307).
Step 2: 5-Hydroxy-L-tryptophan <=> Serotonin. 5-Hydroxy-L-tryptophan <=> Serotonin + CO2 (R02701, EC 4.1.1.28). Catalysed by aromatic-L-amino-acid/L-tryptophan decarboxylase: Ddc.
Step 3: Serotonin <=> N-Acetylserotonin. Reaction R02911. No gene is listed for this step.
Step 4: N-Acetylserotonin <=> Melatonin. Reaction R03130. No gene is listed for this step.

Phosphatidylethanolamine (PE) biosynthesis, PA => PS => PE (module M00093, partly present):
Step 1: Phosphatidate <=> CDP-diacylglycerol. CTP + Phosphatidate <=> Diphosphate + CDP-diacylglycerol (R01799, EC 2.7.7.41). Catalysed by phosphatidate cytidylyltransferase: Cds (6622233).
Step 2: CDP-diacylglycerol <=> Phosphatidylserine. Reaction R01800. No gene is listed for this step.
Step 3: Phosphatidylserine <=> Phosphatidylethanolamine. Phosphatidylserine <=> Phosphatidylethanolamine + CO2 (R02055, EC 4.1.1.65). Catalysed by phosphatidylserine decarboxylase: Pisd (6635008).

Further reactions:
* (25R)-3alpha,7alpha,12alpha-Trihydroxy-5beta-cholestan-26-oyl-CoA <=> (25S)-3alpha,7alpha,12alpha-Trihydroxy-5beta-cholestan-26-oyl-CoA (R08734, EC 5.1.99.4). Catalysed by alpha-methylacyl-CoA racemase: Amacr (6628896).
* (25R)-3alpha,7alpha-Dihydroxy-5beta-cholestanoyl-CoA <=> (25S)-3alpha,7alpha-Dihydroxy-5beta-cholestanoyl-CoA (R08739, EC 5.1.99.4). Catalysed by alpha-methylacyl-CoA racemase: Amacr.
* 4,4-Dimethyl-5alpha-cholesta-8,14,24-trien-3beta-ol <=> 14-Demethyllanosterol. 14-Demethyllanosterol + NADP+ <=> 4,4-Dimethyl-5alpha-cholesta-8,14,24-trien-3beta-ol + NADPH + H+ (R05639, EC 1.3.1.70). Catalysed by Delta14-sterol reductase (lamin-B receptor): LBR (6626881).
* OPC8-CoA <=> trans-2-Enoyl-OPC8-CoA. OPC8-CoA + FAD <=> trans-2-Enoyl-OPC8-CoA + FADH2 (R07888, EC 1.3.3.6). Catalysed by acyl-CoA oxidase: 6624763, 6624764, 6624765, Acox57D-d, ACOX1, Acox3, 6633995.
* OPC6-CoA <=> trans-2-Enoyl-OPC6-CoA. OPC6-CoA + FAD <=> trans-2-Enoyl-OPC6-CoA + FADH2 (R07892, EC 1.3.3.6). Catalysed by acyl-CoA oxidase: 6624763, 6624764, 6624765, Acox57D-d, ACOX1, Acox3, 6633995.
* OPC4-CoA <=> trans-2-Enoyl-OPC4-CoA. OPC4-CoA + FAD <=> trans-2-Enoyl-OPC4-CoA + FADH2 (R07896, EC 1.3.3.6). Catalysed by acyl-CoA oxidase: 6624763, 6624764, 6624765, Acox57D-d, ACOX1, Acox3, 6633995.
* 4-Coumarate <=> p-Coumaroyl-CoA. ATP + 4-Coumarate + CoA <=> AMP + Diphosphate + p-Coumaroyl-CoA (R01616, EC 6.2.1.12). Catalysed by 4-coumarate--CoA ligase: pdgy (6633750), 6635150.
* Pyruvate <=> Oxaloacetate. ATP + Pyruvate + HCO3- <=> ADP + Orthophosphate + Oxaloacetate (R00344, EC 6.4.1.1). Catalysed by pyruvate carboxylase: 6626118, 6626119.
* Citrate <=> Acetyl-CoA. ATP + Citrate + CoA <=> ADP + Orthophosphate + Acetyl-CoA + Oxaloacetate (R00352, EC 2.3.3.8). Catalysed by ATP citrate (pro-S)-lyase: ATPCL (6627274).
* 2-Oxoglutarate <=> L-Glutamate. L-Glutamate + NADP+ + H2O <=> 2-Oxoglutarate + Ammonia + NADPH + H+ (R00248, EC 1.4.1.3). Catalysed by glutamate dehydrogenase (NAD(P)+): Gdh (6630253), 6630921, 6630922.
* D-Erythrose 4-phosphate + Glycerone phosphate <=> Sedoheptulose 1,7-bisphosphate. Sedoheptulose 1,7-bisphosphate <=> Glycerone phosphate + D-Erythrose 4-phosphate (R01829, EC 4.1.2.13). Catalysed by fructose-bisphosphate aldolase, class I: 6630016, Ald2.
* 3-Methyl-2-oxobutanoic acid <=> L-Valine. L-Valine + 2-Oxoglutarate <=> 3-Methyl-2-oxobutanoic acid + L-Glutamate (R01214, EC 2.6.1.42). Catalysed by branched-chain amino acid aminotransferase: Bcat.
* (S)-3-Methyl-2-oxopentanoic acid <=> L-Isoleucine. L-Isoleucine + 2-Oxoglutarate <=> (S)-3-Methyl-2-oxopentanoic acid + L-Glutamate (R02199, EC 2.6.1.42). Catalysed by branched-chain amino acid aminotransferase: Bcat.
* Dolichyl phosphate D-mannose + [Protein]-L-serine <=> (Man)1 (Ser/Thr)1. Dolichyl phosphate D-mannose + [Protein]-L-serine <=> Dolichyl phosphate + G13027 (R07620, EC 2.4.1.109). Catalysed by dolichyl-phosphate-mannose-protein mannosyltransferase: rt (6622249), tw (6631447).
* (GalNAc)1 (GlcNAc)1 (Man)1 (Rib-ol)1 (P)2 (Ser/Thr)1 <=> (GalNAc)1 (GlcNAc)1 (Man)1 (Rib-ol)2 (P)3 (Ser/Thr)1. G13093 + CDP-ribitol <=> G13094 + CMP (R12295, EC 2.7.8.-). Catalysed by fukutin-related protein: 6626175.
* L-Glutamate <=> L-Glutamyl-tRNA(Glu). tRNA(Glu) + L-Glutamate + ATP <=> L-Glutamyl-tRNA(Glu) + Diphosphate + AMP (R05578, EC 6.1.1.17). Catalysed by glutamyl-tRNA synthetase: GluRS-m (6623969); bifunctional glutamyl/prolyl-tRNA synthetase: GluProRS (6630767).
* Malonyl-[acp] methyl ester <=> 3-Ketoglutaryl-[acp] methyl ester. Malonyl-[acp] methyl ester + Malonyl-[acyl-carrier protein] <=> 3-Ketoglutaryl-[acp] methyl ester + CO2 + Acyl-carrier protein (R10115, EC 2.3.1.179). Catalysed by 3-oxoacyl-[acyl-carrier-protein] synthase II: 6632543.
* Glutaryl-[acp] methyl ester <=> 3-Ketopimeloyl-[acp] methyl ester. Glutaryl-[acp] methyl ester + Malonyl-[acyl-carrier protein] <=> 3-Ketopimeloyl-[acp] methyl ester + CO2 + Acyl-carrier protein (R10119, EC 2.3.1.179). Catalysed by 3-oxoacyl-[acyl-carrier-protein] synthase II: 6632543.
* Uridine <=> alpha-D-Ribose 1-phosphate. Uridine + Orthophosphate <=> Uracil + alpha-D-Ribose 1-phosphate (R01876, EC 2.4.2.3). Catalysed by uridine phosphorylase: 6631075.
* Riboflavin <=> FMN. ATP + Riboflavin <=> ADP + FMN (R00549, EC 2.7.1.26). Catalysed by riboflavin kinase: Rfk (6631193).
* FMN <=> FAD. ATP + FMN <=> Diphosphate + FAD (R00161, EC 2.7.7.2). Catalysed by FAD synthetase: Flad1 (6633274), Flad2 (6634177).
* 5-Methoxy-2-methyl-3-(all-trans-polyprenyl)benzene-1,4-diol <=> 3-Demethylubiquinol. 5-Methoxy-2-methyl-3-(all-trans-polyprenyl)benzene-1,4-diol + Reduced acceptor + Oxygen <=> 3-Demethylubiquinol + Acceptor + H2O (R12067, EC 1.14.99.60). Catalysed by 3-demethoxyubiquinol 3-hydroxylase: Coq7.
* L-Cystathionine <=> L-Homocysteine. L-Cystathionine + H2O <=> L-Homocysteine + Ammonia + Pyruvate (R01286, EC 4.4.1.13). Catalysed by kynurenine---oxoglutarate transaminase / cysteine-S-conjugate beta-lyase / glutamine---phenylpyruvate transaminase: Kyat (6630118).
* 5-Carboxy-2-pentenoyl-CoA <=> (3S)-3-Hydroxyadipyl-CoA. 5-Carboxy-2-pentenoyl-CoA + H2O <=> (3S)-3-Hydroxyadipyl-CoA (R06942, EC 4.2.1.17). Catalysed by enoyl-CoA hydratase: Echs1; enoyl-CoA hydratase / long-chain 3-hydroxyacyl-CoA dehydrogenase: Mtpalpha.
* D-Fructose 6-phosphate <=> D-Mannose 6-phosphate. D-Mannose 6-phosphate <=> D-Fructose 6-phosphate (R00772, EC 5.3.1.8). Catalysed by mannose-6-phosphate isomerase: Mpi (6630047).
* Oxaloacetate <=> L-Aspartate. L-Aspartate + 2-Oxoglutarate <=> Oxaloacetate + L-Glutamate (R00355, EC 2.6.1.1). Catalysed by aspartate aminotransferase, cytoplasmic: 6622057, 6622105, 6624254, Got1; aspartate aminotransferase, mitochondrial: Got2.
* Pyruvate <=> L-Alanine. L-Alanine + 2-Oxoglutarate <=> Pyruvate + L-Glutamate (R00258, EC 2.6.1.2). Catalysed by alanine transaminase: 6636137.
* 7,8-Dihydroneopterin 3'-triphosphate <=> 6-Carboxy-5,6,7,8-tetrahydropterin. 7,8-Dihydroneopterin 3'-triphosphate + H2O <=> 6-Carboxy-5,6,7,8-tetrahydropterin + Acetaldehyde + Triphosphate (R09959, EC 4.1.2.50). Catalysed by 6-pyruvoyltetrahydropterin/6-carboxytetrahydropterin synthase: pr.
* Acetate <=> Acetyl-CoA. ATP + Acetate + CoA <=> AMP + Diphosphate + Acetyl-CoA (R00235, EC 6.2.1.1). Catalysed by acetyl-CoA synthetase: AcCoAS (6623809).
* 2-Oxo-3-hydroxy-4-phosphobutanoate <=> O-Phospho-4-hydroxy-L-threonine. O-Phospho-4-hydroxy-L-threonine + 2-Oxoglutarate <=> 2-Oxo-3-hydroxy-4-phosphobutanoate + L-Glutamate (R05085, EC 2.6.1.52). Catalysed by phosphoserine aminotransferase: 6634962.
* Pyridoxine phosphate <=> Pyridoxal phosphate. Pyridoxine phosphate + Oxygen <=> Hydrogen peroxide + Pyridoxal phosphate (R00278, EC 1.4.3.5). Catalysed by pyridoxamine 5'-phosphate oxidase: sgll (6632739).
* Thiamin monophosphate <=> Thiamine. Thiamin monophosphate + H2O <=> Thiamine + Orthophosphate (R02135, EC 3.1.3.1, 3.1.3.2). Catalysed by alkaline phosphatase: Alp6, Alp9, Alp1, Alp10, Alp7, phu, Alp11, Alp5, Alp4, Alp12, 6636360, 6636461; low molecular weight phosphotyrosine protein phosphatase: 6634839.
* Thiamine <=> Thiamin diphosphate. ATP + Thiamine <=> AMP + Thiamin diphosphate (R00619, EC 2.7.6.2). Catalysed by thiamine pyrophosphokinase: 6632578.
* L-Tryptophan <=> Tryptamine. L-Tryptophan <=> Tryptamine + CO2 (R00685, EC 4.1.1.105, 4.1.1.28). Catalysed by aromatic-L-amino-acid/L-tryptophan decarboxylase: Ddc.
* 17alpha-Hydroxypregnenolone <=> 17alpha-Hydroxyprogesterone. 17alpha-Hydroxypregnenolone + NAD+ <=> 17alpha-Hydroxyprogesterone + NADH + H+ (R03327, EC 1.1.1.145, 5.3.3.1). Catalysed by 3beta-hydroxy-Delta5-steroid dehydrogenase / steroid Delta-isomerase: 6624633.
* Pregnenolone <=> Progesterone. Pregnenolone + NAD+ <=> Progesterone + NADH + H+ (R02216, EC 1.1.1.145, 5.3.3.1). Catalysed by 3beta-hydroxy-Delta5-steroid dehydrogenase / steroid Delta-isomerase: 6624633.
* [Protein]-L-serine + UDP-N-acetyl-D-galactosamine <=> Tn antigen. UDP-N-acetyl-D-galactosamine + [Protein]-L-serine <=> UDP + Tn antigen (R05907, EC 2.4.1.41). Catalysed by polypeptide N-acetylgalactosaminyltransferase: Pgant8 (6622099), Pgant6 (6622956), Pgant1 (6625584), Pgant9 (6625660), Pgant5 (6627616), Pgant2 (6628235), 6628580, Pgant35A (6634163), Pgant7 (6635435), Pgant3 (6636399).
* Tn antigen <=> Thomsen-Friedenreich antigen. UDP-D-galactose + Tn antigen <=> UDP + Thomsen-Friedenreich antigen (R05908, EC 2.4.1.122). Catalysed by glycoprotein-N-acetylgalactosamine 3-beta-galactosyltransferase: 6623464, 6627386.
* L-Threonine <=> 2-Oxobutanoate. L-Threonine <=> 2-Oxobutanoate + Ammonia (R00996, EC 4.3.1.19). Catalysed by threonine dehydratase: Srr (6629588).
* L-Cystathionine <=> L-Cysteine. L-Cystathionine + H2O <=> L-Cysteine + Ammonia + 2-Oxobutanoate (R01001, EC 4.4.1.1). Catalysed by cystathionine gamma-lyase: 6629748, 6636636.
* L-Tyrosine <=> Tyramine. L-Tyrosine <=> Tyramine + CO2 (R00736, EC 4.1.1.28). Catalysed by aromatic-L-amino-acid/L-tryptophan decarboxylase: Ddc.
* (2R)-3-Sulfolactate <=> 3-Sulfopyruvate. (2R)-3-Sulfolactate + NAD+ <=> 3-Sulfopyruvate + NADH + H+ (R07136, EC 1.1.1.37). Catalysed by malate dehydrogenase: Mdh1; malate dehydrogenase: Mdh2.
* N-Acetylornithine <=> L-Ornithine. N-Acetylornithine + H2O <=> Acetate + L-Ornithine (R00669, EC 3.5.1.14). Catalysed by aminoacylase: 26531774, 6627508, 6630824, 6630825, 6630956.
* L-Aspartate <=> beta-Alanine. L-Aspartate <=> beta-Alanine + CO2 (R00489, EC 4.1.1.11, 4.1.1.15). Catalysed by glutamate decarboxylase: Gad1; sulfinoalanine decarboxylase / aspartate 1-decarboxylase: 6622369, b (6634338).
* (GalNAc)2 (GlcA)1 (LIdoA)1 (S)3 <=> (GalNAc)2 (GlcA)1 (LIdoA)1 (S)2. G13041 + H2O <=> G13042 + Sulfate (R07821, EC 3.1.6.13). Catalysed by iduronate 2-sulfatase: Ids.
* (GalNAc)2 (GlcA)1 (LIdoA)1 (S)2 <=> (GalNAc)2 (GlcA)1 (S)2. G13042 + H2O <=> G12336 + L-Iduronic acid (R07822, EC 3.2.1.76). Catalysed by L-iduronidase: Idua.
* Acetoacetate <=> (R)-3-Hydroxybutanoate. (R)-3-Hydroxybutanoate + NAD+ <=> Acetoacetate + NADH + H+ (R01361, EC 1.1.1.30). Catalysed by 3-hydroxybutyrate dehydrogenase: 6633585.
* L-Serine <=> Pyruvate. L-Serine <=> Pyruvate + Ammonia (R00220, EC 4.3.1.19). Catalysed by threonine dehydratase: Srr.
* Spermine <=> 3-Aminopropanal. Spermine + Oxygen + H2O <=> Spermidine + 3-Aminopropanal + Hydrogen peroxide (R09076, EC 1.5.3.16). Catalysed by spermine oxidase: 6623591, 6633152.
* 3-Aminopropanal <=> beta-Alanine. 3-Aminopropanal + NAD+ + H2O <=> beta-Alanine + NADH + H+ (R00904, EC 1.2.1.3). Catalysed by aldehyde dehydrogenase (NAD+): 6630574, Aldh; aldehyde dehydrogenase family 7 member A1: Aldh7A1.
* N-Acetyl-alpha-D-galactosamine 1-phosphate <=> UDP-N-acetyl-D-galactosamine. UTP + N-Acetyl-alpha-D-galactosamine 1-phosphate <=> Diphosphate + UDP-N-acetyl-D-galactosamine (R10183, EC 2.7.7.83). Catalysed by UDP-N-acetylglucosamine/UDP-N-acetylgalactosamine diphosphorylase: mmy.
* (S)-Malate <=> Pyruvate + CO2. (S)-Malate + NADP+ <=> Pyruvate + CO2 + NADPH + H+ (R00216, EC 1.1.1.40). Catalysed by malate dehydrogenase (oxaloacetate-decarboxylating)(NADP+): Men-b (6630876), Men (6632605).
* Sulfate <=> Adenylyl sulfate. ATP + Sulfate <=> Diphosphate + Adenylyl sulfate (R00529, EC 2.7.7.4). Catalysed by 3'-phosphoadenosine 5'-phosphosulfate synthase: Papss (6623014).
* Adenylyl sulfate <=> 3'-Phosphoadenylyl sulfate. ATP + Adenylyl sulfate <=> ADP + 3'-Phosphoadenylyl sulfate (R00509, EC 2.7.1.25). Catalysed by 3'-phosphoadenosine 5'-phosphosulfate synthase: Papss.
* 2,5-Dioxopentanoate <=> 2-Oxoglutarate. 2,5-Dioxopentanoate + NADP+ + H2O <=> 2-Oxoglutarate + NADPH + H+ (R00264, EC 1.2.1.3). Catalysed by aldehyde dehydrogenase (NAD+): 6630574, Aldh.
* Phenylpyruvate <=> L-Phenylalanine. L-Phenylalanine + 2-Oxoglutarate <=> Phenylpyruvate + L-Glutamate (R00694, EC 2.6.1.1, 2.6.1.5). Catalysed by tyrosine aminotransferase: Tat; aspartate aminotransferase, cytoplasmic: 6622057, 6622105, 6624254, Got1; aspartate aminotransferase, mitochondrial: Got2.
* 1D-myo-Inositol 1,3,4,6-tetrakisphosphate <=> 1D-myo-Inositol 1,3,4,5,6-pentakisphosphate. ATP + 1D-myo-Inositol 1,3,4,6-tetrakisphosphate <=> ADP + 1D-myo-Inositol 1,3,4,5,6-pentakisphosphate (R03478, EC 2.7.1.140). Catalysed by inositol-polyphosphate multikinase: Ipk2 (6628196).
* Choline <=> Choline phosphate. ATP + Choline <=> ADP + Choline phosphate (R01021, EC 2.7.1.32). Catalysed by choline/ethanolamine kinase: 6628213.
* L-Glutamate 5-semialdehyde <=> L-Glutamate. L-Glutamate 5-semialdehyde + NADP+ + H2O <=> L-Glutamate + NADPH + H+ (R13148, EC 1.2.1.88). Catalysed by 1-pyrroline-5-carboxylate dehydrogenase: P5CDh1 (6624340).
* Sarcosine <=> Glycine. Sarcosine + Tetrahydrofolate + Electron-transferring flavoprotein <=> Glycine + 5,10-Methylenetetrahydrofolate + Reduced electron-transferring flavoprotein (R00611, EC 1.5.8.3). Catalysed by sarcosine dehydrogenase: Sardh (6628364).
* D-Mannose 6-phosphate <=> 3-Deoxy-D-glycero-D-galacto-non-2-ulopyranosonate 9-phosphate. Phosphoenolpyruvate + D-Mannose 6-phosphate + H2O <=> 3-Deoxy-D-glycero-D-galacto-non-2-ulopyranosonate 9-phosphate + Orthophosphate (R11439, EC 2.5.1.132). Catalysed by sialic acid synthase: NANS.
* 3-Deoxy-D-glycero-D-galacto-non-2-ulopyranosonate <=> CMP-3-deoxy-D-glycero-D-galacto-non-2-ulopyranosonate. CTP + 3-Deoxy-D-glycero-D-galacto-non-2-ulopyranosonate <=> Diphosphate + CMP-3-deoxy-D-glycero-D-galacto-non-2-ulopyranosonate (R11441, EC 2.7.7.92). Catalysed by N-acylneuraminate/3-deoxy-D-glycero-D-galacto-nononate cytidylyltransferase: Csas.
* UDP-glucuronate <=> UDP-D-xylose. UDP-glucuronate <=> UDP-D-xylose + CO2 (R01384, EC 4.1.1.35). Catalysed by UDP-glucuronate decarboxylase: Uxs (6622500).
* myo-Inositol <=> D-Glucuronate. myo-Inositol + Oxygen <=> D-Glucuronate + H2O (R01184, EC 1.13.99.1). Catalysed by inositol oxygenase: Miox (6635595).
* N-Acetyl-D-glucosamine <=> N-Acetyl-D-glucosamine 6-phosphate. ATP + N-Acetyl-D-glucosamine <=> ADP + N-Acetyl-D-glucosamine 6-phosphate (R01201, EC 2.7.1.59). Catalysed by N-acetylglucosamine kinase: Nagk (6634885).
* N-Acylsphingosine <=> Glucosylceramide. UDP-glucose + N-Acylsphingosine <=> UDP + Glucosylceramide (R01497, EC 2.4.1.80). Catalysed by ceramide glucosyltransferase: GlcT (6626699).
* Betaine aldehyde <=> Betaine. Betaine aldehyde + NAD+ + H2O <=> Betaine + NADH + 2 H+ (R02565, EC 1.2.1.8). Catalysed by aldehyde dehydrogenase family 7 member A1: Aldh7A1.
* Betaine aldehyde <=> Betaine. Betaine aldehyde + NADP+ + H2O <=> Betaine + NADPH + 2 H+ (R02566, EC 1.2.1.8). Catalysed by aldehyde dehydrogenase family 7 member A1: Aldh7A1.
* Lactosylceramide <=> Globotriaosylceramide. UDP-D-galactose + Lactosylceramide <=> UDP + Globotriaosylceramide (R05960, EC 2.4.1.228). Catalysed by lactosylceramide 4-alpha-galactosyltransferase: 138910850, 6627856, 6627857, 6627858, 6629103, 6629105, 6629107, 6629280.
* Hexadecanoic acid <=> Palmitoyl-CoA. ATP + Hexadecanoic acid + CoA <=> AMP + Palmitoyl-CoA + Diphosphate (R01280, EC 6.2.1.3). Catalysed by long-chain-fatty-acid---CoA ligase: 6623555, Acsl (6625763), 6631377; long-chain-fatty-acid---CoA ligase: bgm (6634048), hll (6634051).
* Ubiquinone + NADH + H+ => Ubiquinol + NAD+. Ubiquinone + NADH + H+ + 4 H+ <=> Ubiquinol + NAD+ + 4 H+ (R11945, EC 7.1.1.2). Catalysed by NADH-ubiquinone oxidoreductase chain 6: 116650019; NADH dehydrogenase (ubiquinone) Fe-S protein 1: ND-75 (6633311); NADH dehydrogenase (ubiquinone) Fe-S protein 2: ND-49L (6629822), ND-49 (6636224); NADH dehydrogenase (ubiquinone) Fe-S protein 3: ND-30 (6623331); NADH dehydrogenase (ubiquinone) Fe-S protein 7: 6624835, 6628963; NADH dehydrogenase (ubiquinone) Fe-S protein 8: 116652184, 6632768; NADH dehydrogenase (ubiquinone) flavoprotein 1: ND-51L1 (26531775), ND-51 (6628246); NADH dehydrogenase (ubiquinone) flavoprotein 2: ND-24 (6635465).
* Ubiquinone + Succinate <=> Ubiquinol + Fumarate (R13223, EC 1.3.5.1). Catalysed by succinate dehydrogenase (ubiquinone) flavoprotein subunit: SdhAL, SdhA; succinate dehydrogenase (ubiquinone) iron-sulfur subunit: SdhB.
* D-Ribose 5-phosphate <=> 5-Phospho-alpha-D-ribose 1-diphosphate. ATP + D-Ribose 5-phosphate <=> AMP + 5-Phospho-alpha-D-ribose 1-diphosphate (R01049, EC 2.7.6.1). Catalysed by ribose-phosphate pyrophosphokinase: Prps (6623208).
* (Glc)3 (GlcNAc)2 (Man)9 (PP-Dol)1 + Protein asparagine <=> Dolichyl diphosphate + (Glc)3 (GlcNAc)2 (Man)9 (Asn)1. Protein asparagine + G00008 <=> Dolichyl diphosphate + G00009 (R05976, EC 2.4.99.18). Catalysed by dolichyl-diphosphooligosaccharide---protein glycosyltransferase subunit 4: 6635987; dolichyl-diphosphooligosaccharide---protein glycosyltransferase: Stt3B (6629702), Stt3A (6631562); dolichyl-diphosphooligosaccharide---protein glycosyltransferase subunit 2 (ribophorin II): OstDelta (6626617); dolichyl-diphosphooligosaccharide---protein glycosyltransferase subunit DAD1/OST2: Dad1 (6634311); dolichyl-diphosphooligosaccharide---protein glycosyltransferase subunit DDOST/WBP1: Ost48 (6636661).
* Malonyl-[acyl-carrier protein] + Hexadecanoyl-[acp] <=> 3-Oxostearoyl-[acp]. Hexadecanoyl-[acp] + Malonyl-[acyl-carrier protein] <=> 3-Oxostearoyl-[acp] + Acyl-carrier protein + CO2 (R07762, EC 2.3.1.179, 2.3.1.199). Catalysed by 3-oxoacyl-[acyl-carrier-protein] synthase II: 6632543; elongation of very long chain fatty acids protein 6: Baldspot (6622116).
* Tetradecanoyl-[acp] <=> Tetradecanoic acid. Tetradecanoyl-[acp] + H2O <=> Acyl-carrier protein + Tetradecanoic acid (R08159, EC 3.1.2.14). Catalysed by fatty acid synthase, animal type: FASN1, FASN2, FASN3.
* Hexadecanoyl-[acp] <=> Hexadecanoic acid. Hexadecanoyl-[acp] + H2O <=> Acyl-carrier protein + Hexadecanoic acid (R01706, EC 2.3.1.85). Catalysed by fatty acid synthase, animal type: FASN1, FASN2, FASN3.
* Hexadecanoic acid <=> Palmitoyl-CoA. Palmitoyl-CoA + H2O <=> CoA + Hexadecanoic acid (R01274, EC 3.1.2.22). Catalysed by palmitoyl-protein thioesterase: Ppt2 (6629228), Ppt1 (6632122).
* Palmitoyl-CoA + Retinol <=> CoA + Retinyl palmitate (R02367, EC 2.3.1.76). Catalysed by diacylglycerol O-acyltransferase 1: mdy.
* Retinol <=> Retinal. Retinol + NAD+ <=> Retinal + NADH + H+ (R02124, EC 1.1.1.1, 1.1.1.105). Catalysed by alcohol dehydrogenase: 116651443, 116651639, 6623916, 6633890, 6634390; S-(hydroxymethyl)glutathione dehydrogenase / alcohol dehydrogenase: Fdh (6630130); all-trans-retinol dehydrogenase (NAD+): firl (6628106), 6628411, Ldsdh1 (6634468), 6635728.
* Links Retinol and Retinyl ester. Acyl-CoA + Retinol <=> CoA + Retinyl ester (R02366, EC 2.3.1.76). Catalysed by diacylglycerol O-acyltransferase 1: mdy.
* 11-cis-Retinol <=> 11-cis-Retinyl palmitate. Palmitoyl-CoA + 11-cis-Retinol <=> CoA + 11-cis-Retinyl palmitate (R08381, EC 2.3.1.76). Catalysed by diacylglycerol O-acyltransferase 1: mdy.
* Retinol <=> Retinal. Retinol + NADP+ <=> Retinal + NADPH + H+ (R08379, EC 1.1.1.300, 1.1.1.-). Catalysed by dehydrogenase/reductase SDR family member 4: Dhrs4 (6624356).
* CoA <=> Acyl-carrier protein. CoA + Apo-[acyl-carrier protein] <=> Adenosine 3',5'-bisphosphate + Acyl-carrier protein (R01625, EC 2.7.8.-). Catalysed by 4'-phosphopantetheinyl transferase: 6623195.
* Malonyl-CoA <=> Very-long-chain 3-oxoacyl-CoA. Very-long-chain acyl-CoA + Malonyl-CoA <=> Very-long-chain 3-oxoacyl-CoA + CO2 + CoA (R10825, EC 2.3.1.199). Catalysed by elongation of very long chain fatty acids protein 6: Baldspot; elongation of very long chain fatty acids protein 4: 6623655; elongation of very long chain fatty acids protein 7: Elovl7 (6630976), 6630978, 6630979.
* Acetoacetyl-CoA <=> Acetoacetate. Succinyl-CoA + Acetoacetate <=> Succinate + Acetoacetyl-CoA (R00410, EC 2.8.3.5). Catalysed by 3-oxoacid CoA-transferase: SCOT (6624252).
* Carnosine <=> beta-Alanyl-N(pi)-methyl-L-histidine. S-Adenosyl-L-methionine + Carnosine <=> S-Adenosyl-L-homocysteine + beta-Alanyl-N(pi)-methyl-L-histidine (R02144, EC 2.1.1.22). Catalysed by carnosine N-methyltransferase: 6634639.
* beta-Alanine <=> Carnosine. Carnosine + H2O <=> beta-Alanine + L-Histidine (R01166, EC 3.4.13.18). Catalysed by cytosolic nonspecific dipeptidase: 6635996, Cndp2 (6636375).
* 3-Oxopropanoate <=> beta-Alanine. beta-Alanine + 2-Oxoglutarate <=> 3-Oxopropanoate + L-Glutamate (R00908, EC 2.6.1.19). Catalysed by 4-aminobutyrate aminotransferase / (S)-3-amino-2-methylpropionate transaminase: Gabat.
* Methylmalonate <=> (R)-Methylmalonyl-CoA. Methylmalonate + CoA + ATP <=> (R)-Methylmalonyl-CoA + AMP + Diphosphate (R03383, EC 6.2.1.-). Catalysed by malonyl-CoA/methylmalonyl-CoA synthetase: Acsf3 (6636062).
* Propanoyl-CoA <=> 2-Methylacetoacetyl-CoA. Propanoyl-CoA + Acetyl-CoA <=> CoA + 2-Methylacetoacetyl-CoA (R00927, EC 2.3.1.16). Catalysed by acetyl-CoA acyltransferase 2: yip2; acetyl-CoA acyltransferase: Mtpbeta, 6625016.
